Lactobacillus paralimentarius DSM 13238 = JCM 10415 (Tjmoutinho/Lactobacillus): Porphyrin and chlorophyll metabolism
Organism: Companilactobacillus paralimentarius DSM 13238 = JCM 10415
16 reactions and 2 genes.
The model file names no subsystems; reactions are grouped by the subsystem or pathway that their identifiers have in BiGG, VMH, KEGG or MetaCyc, so a group may be only a fragment of its pathway.

1. cobyrinate:L-glutamine amido-ligase (ADP-forming), EC 6.3.5.11
   2 H2O + 2 ATP + 2 L-Glutamine + Cobyrinate <=> 2 ADP + 2 Phosphate + 2 L-Glutamate + 2 H+ + Cob(II)yrinate diamide  (cytosol)
   Genes: 1122151_._3_._peg_._515

2. L-Glutamate:tRNA(Glu) ligase (AMP-forming), EC 6.1.1.17, 6.1.1.24
   ATP + L-Glutamate + tRNA-Glu => PPi + AMP + H+ + L-Glutamyl-tRNA-Glu  (cytosol)
   Genes: 1122151_._3_._peg_._1140

3. Nicotinate-nucleotide:dimethylbenzimidazole phospho-D-ribosyltransferase, EC 2.4.2.21
   Nicotinate ribonucleotide + Dimethylbenzimidazole => H+ + Niacin + alpha-Ribazole 5'-phosphate  (cytosol)

4. alpha-ribazole 5-phosphate phosphatase, EC 3.1.3.73
   H2O + alpha-Ribazole 5'-phosphate => Phosphate + alpha-Ribazole  (cytosol)

5. Adenosylcobalamin 5'-phosphate synthase, EC 2.7.8.26
   alpha-Ribazole + Adenosylcobinamide-GDP => H+ + GMP + Calomide  (cytosol)

6. ATP:cobinamide Cobeta-adenosyltransferase, EC 2.5.1.17
   ATP + H+ + Cobinamide => Triphosphate + Adenosyl cobinamide  (cytosol)

7. Adenosyl cobinamide kinase, EC 2.7.1.156
   ATP + Adenosyl cobinamide => ADP + H+ + Adenosyl cobinamide phosphate  (cytosol)

8. Adenosyl cobinamide phosphate guanyltransferase, EC 2.7.7.62
   GTP + Adenosyl cobinamide phosphate => PPi + H+ + Adenosylcobinamide-GDP  (cytosol)

9. protoheme ferro-lyase (protoporphyrin-forming), EC 4.99.1.1
   Heme + 2 H+ => Protoporphyrin + Fe2+  (cytosol)

10. Protoporphyrinogen-IX:oxygen oxidoreductase, EC 1.3.3.4
   6 H2O + 2 Protoporphyrin => 3 O2 + 2 ProtoporphyrinogenIX  (cytosol)

11. Coproporphyrinogen:oxygen oxidoreductase(decarboxylating), EC 1.3.3.3
   2 H2O + 2 CO2 + ProtoporphyrinogenIX => O2 + 2 H+ + CoproporphyrinogenIII  (cytosol)

12. Uroporphyrinogen-III carboxy-lyase, EC 4.1.1.37
   4 CO2 + CoproporphyrinogenIII => 4 H+ + UroporphyrinogenIII  (cytosol)

13. S-Adenosyl-L-methionine:uroporphyrin-III C-methyltransferase, EC 2.1.1.107
   2 S-Adenosyl-L-methionine + UroporphyrinogenIII => 2 S-Adenosyl-homocysteine + H+ + Precorrin 2  (cytosol)

14. S-Adenosyl-L-methionine:uroporphyrin-III C-methyltransferase, EC 1.3.1.76
   NAD + Precorrin 2 => NADH + 2 H+ + Sirohydrochlorin  (cytosol)

15. S-Adenosyl-L-methionine:uroporphyrin-III C-methyltransferase, EC 4.99.1.4
   Sirohydrochlorin + Fe2+ => 2 H+ + Siroheme  (cytosol)

16. Fe(II):oxygen oxidoreductase, EC 1.16.3.1
   2 H2O + 4 fe3 => O2 + 4 H+ + 4 Fe2+  (cytosol)